A KEGG organism pathway
Organism: Acinetobacter sp. TTH0-4 (Prokaryotes > Bacteria > other Gammaproteobacteria > Acinetobacter)
Projected from a reference pathway through KEGG orthologs, so not all of it need apply to this organism.

Reaction sequence 1:
1. Pyruvate + Thiamin diphosphate => 2-(alpha-Hydroxyethyl)thiamine diphosphate. Pyruvate + Thiamin diphosphate <=> 2-(alpha-Hydroxyethyl)thiamine diphosphate + CO2 (R00014, EC 1.2.4.1). Catalysed by pyruvate dehydrogenase E1 component: aceE (AMQ28_08655).
2. 2-(alpha-Hydroxyethyl)thiamine diphosphate + Enzyme N6-(lipoyl)lysine <=> [Dihydrolipoyllysine-residue acetyltransferase] S-acetyldihydrolipoyllysine + Thiamin diphosphate (R03270, EC 1.2.4.1). Catalysed by pyruvate dehydrogenase E1 component: aceE.
3. [Dihydrolipoyllysine-residue acetyltransferase] S-acetyldihydrolipoyllysine <=> Acetyl-CoA + Enzyme N6-(dihydrolipoyl)lysine. Acetyl-CoA + Enzyme N6-(dihydrolipoyl)lysine <=> CoA + [Dihydrolipoyllysine-residue acetyltransferase] S-acetyldihydrolipoyllysine (R02569, EC 2.3.1.12). Catalysed by pyruvate dehydrogenase E2 component (dihydrolipoyllysine-residue acetyltransferase): AMQ28_08660.
  Alternative to steps 1-3: Pyruvate => Acetyl-CoA. Pyruvate + CoA + NAD+ <=> Acetyl-CoA + CO2 + NADH + H+ (R00209, EC 1.2.1.104). Catalysed by pyruvate dehydrogenase E1 component: aceE; dihydrolipoyl dehydrogenase: AMQ28_12260; pyruvate dehydrogenase E2 component (dihydrolipoyllysine-residue acetyltransferase): AMQ28_08660.
4. Enzyme N6-(dihydrolipoyl)lysine <=> Enzyme N6-(lipoyl)lysine. Enzyme N6-(dihydrolipoyl)lysine + NAD+ <=> Enzyme N6-(lipoyl)lysine + NADH + H+ (R07618, EC 1.8.1.4). Catalysed by dihydrolipoyl dehydrogenase: AMQ28_12260.

Reaction sequence 2:
1. Acetyl-CoA <=> Acetyl phosphate. Acetyl-CoA + Orthophosphate <=> CoA + Acetyl phosphate (R00230, EC 2.3.1.8). Catalysed by phosphate acetyltransferase: AMQ28_05490.
2. Acetyl phosphate <=> Acetate. ATP + Acetate <=> ADP + Acetyl phosphate (R00315, EC 2.7.2.1). Catalysed by acetate kinase: AMQ28_05485.

Reaction sequence 3:
1. Phosphoenolpyruvate + CO2 => Oxaloacetate. Orthophosphate + Oxaloacetate <=> H2O + Phosphoenolpyruvate + CO2 (R00345, EC 4.1.1.31). Catalysed by phosphoenolpyruvate carboxylase: AMQ28_07875.
2. Oxaloacetate <=> (S)-Malate. (S)-Malate + NAD+ <=> Oxaloacetate + NADH + H+ (R00342, EC 1.1.1.37). Catalysed by malate dehydrogenase: AMQ28_10480.

Further reactions:
  (S)-Malate <=> Pyruvate + CO2. (S)-Malate + NADP+ <=> Pyruvate + CO2 + NADPH + H+ (R00216, EC 1.1.1.40). Catalysed by malate dehydrogenase (oxaloacetate-decarboxylating)(NADP+): AMQ28_03425.
  Pyruvate <=> Phosphoenolpyruvate. ATP + Pyruvate + H2O <=> AMP + Phosphoenolpyruvate + Orthophosphate (R00199, EC 2.7.9.2). Catalysed by pyruvate, water dikinase: AMQ28_01370.
  Acetate <=> Acetyl adenylate. ATP + Acetate <=> Diphosphate + Acetyl adenylate (R00316, EC 6.2.1.1). Catalysed by acetyl-CoA synthetase: AMQ28_01295, AMQ28_08735.
  Acetyl adenylate <=> Acetyl-CoA. Acetyl adenylate + CoA <=> AMP + Acetyl-CoA (R00236, EC 6.2.1.1). Catalysed by acetyl-CoA synthetase: AMQ28_01295, AMQ28_08735.
  Acetyl-CoA => Acetoacetyl-CoA. 2 Acetyl-CoA <=> CoA + Acetoacetyl-CoA (R00238, EC 2.3.1.9). Catalysed by acetyl-CoA C-acetyltransferase: AMQ28_04690, AMQ28_04730, AMQ28_01510.
  Acetyl-CoA => (S)-Malate. (S)-Malate + CoA <=> Acetyl-CoA + H2O + Glyoxylate (R00472, EC 2.3.3.9). Catalysed by malate synthase: AMQ28_01615.
  (S)-Malate <=> Pyruvate. (S)-Malate + NAD+ <=> Pyruvate + CO2 + NADH + H+ (R00214, EC 1.1.1.38). Catalysed by malate dehydrogenase (oxaloacetate-decarboxylating): AMQ28_12485.
  Acetate <=> Acetyl-CoA. Succinyl-CoA + Acetate <=> Acetyl-CoA + Succinate (R10343, EC 2.8.3.18). Catalysed by succinyl-CoA:acetate CoA-transferase: AMQ28_09510.
  Acetyl-CoA => Malonyl-CoA. ATP + Acetyl-CoA + HCO3- <=> ADP + Orthophosphate + Malonyl-CoA (R00742, EC 6.4.1.2). Catalysed by acetyl-CoA carboxylase, biotin carboxylase subunit: AMQ28_01075; acetyl-CoA carboxylase carboxyl transferase subunit alpha: AMQ28_05255; acetyl-CoA carboxylase carboxyl transferase subunit beta: AMQ28_11100; acetyl-CoA carboxylase biotin carboxyl carrier protein: AMQ28_01070.
  Acetyl-CoA => alpha-Isopropylmalate. alpha-Isopropylmalate + CoA <=> Acetyl-CoA + 3-Methyl-2-oxobutanoic acid + H2O (R01213, EC 2.3.3.13). Catalysed by 2-isopropylmalate synthase: AMQ28_05565.
  Pyruvate <=> (R)-Lactate. (R)-Lactate + Quinone <=> Pyruvate + Hydroquinone (R11591, EC 1.1.5.12). Catalysed by D-lactate dehydrogenase (quinone): AMQ28_12670.
  (R)-Lactate <=> Pyruvate. (R)-Lactate + NAD+ <=> Pyruvate + NADH + H+ (R00704, EC 1.1.1.28). Catalysed by D-lactate dehydrogenase (quinone): AMQ28_12670.
  Oxaloacetate <=> Phosphoenolpyruvate. GTP + Oxaloacetate <=> GDP + Phosphoenolpyruvate + CO2 (R00431, EC 4.1.1.32). Catalysed by phosphoenolpyruvate carboxykinase (GTP): AMQ28_12335.
  Oxaloacetate <=> Phosphoenolpyruvate. ITP + Oxaloacetate <=> IDP + Phosphoenolpyruvate + CO2 (R00726, EC 4.1.1.32). Catalysed by phosphoenolpyruvate carboxykinase (GTP): AMQ28_12335.
  (S)-Malate <=> Fumarate. (S)-Malate <=> Fumarate + H2O (R01082, EC 4.2.1.2). Catalysed by fumarate hydratase, class I: AMQ28_05500; fumarate hydratase, class II: AMQ28_00370.
  (S)-Lactate => Pyruvate. (S)-Lactate + 2 Ferricytochrome c <=> Pyruvate + 2 Ferrocytochrome c + 2 H+ (R00196, EC 1.1.2.3). Catalysed by L-lactate dehydrogenase (cytochrome): lldD (AMQ28_12665).
  Ethanol <=> Acetaldehyde. Ethanol + NADP+ <=> Acetaldehyde + NADPH + H+ (R00746, EC 1.1.1.2). Catalysed by alcohol/geraniol dehydrogenase (NADP+): AMQ28_07825.
  Acetaldehyde <=> Acetate. Acetaldehyde + NAD+ + H2O <=> Acetate + NADH + H+ (R00710, EC 1.2.1.3). Catalysed by aldehyde dehydrogenase (NAD+): AMQ28_01610.
  Acetaldehyde <=> Acetate. Acetaldehyde + NADP+ + H2O <=> Acetate + NADPH + H+ (R00711, EC 1.2.1.-). Catalysed by aldehyde dehydrogenase: AMQ28_13520.
  Ethanol <=> Acetaldehyde. Ethanol + NAD+ <=> Acetaldehyde + NADH + H+ (R00754, EC 1.1.1.1). Catalysed by alcohol dehydrogenase: AMQ28_01480, AMQ28_12015; S-(hydroxymethyl)glutathione dehydrogenase / alcohol dehydrogenase: AMQ28_00445; alcohol dehydrogenase, propanol-preferring: AMQ28_07090.
  (R)-S-Lactoylglutathione => (R)-Lactate. (R)-S-Lactoylglutathione + H2O <=> Glutathione + (R)-Lactate (R01736, EC 3.1.2.6). Catalysed by hydroxyacylglutathione hydrolase: AMQ28_02120, AMQ28_06360.
  (R)-S-Lactoylglutathione <=> Methylglyoxal. (R)-S-Lactoylglutathione <=> Glutathione + Methylglyoxal (R02530, EC 4.4.1.5). Catalysed by lactoylglutathione lyase: AMQ28_02680.

Other genes on the map:
  AMQ28_02195: bifunctional glyoxylate/hydroxypyruvate reductase B [K00090; EC 1.1.1.79, 1.1.1.81, 1.1.1.215]

Compounds on the reference map, across all species:
Pyruvate; Acetyl-CoA; Acetate; Oxaloacetate; Succinate; Formate; Thiamin diphosphate; Phosphoenolpyruvate; Malonyl-CoA; Acetaldehyde; Fumarate; (S)-Malate; (S)-Lactate; Acetyl phosphate; (R)-Lactate; Acetoacetyl-CoA; (S)-Lactaldehyde; Ethanol; Methylglyoxal; (R)-Lactaldehyde; (R)-2-Hydroxybutane-1,2,4-tricarboxylate; (R)-2-Ethylmalate; alpha-Isopropylmalate; Acetylenedicarboxylate; (R)-S-Lactoylglutathione; 2-Hydroxyethylenedicarboxylate; 2-(alpha-Hydroxyethyl)thiamine diphosphate; Acetyl adenylate; 2-Propylmalate; Enzyme N6-(lipoyl)lysine; Enzyme N6-(dihydrolipoyl)lysine; [Dihydrolipoyllysine-residue acetyltransferase] S-acetyldihydrolipoyllysine

Name of this pathway: Pyruvate metabolism - Acinetobacter sp. TTH0-4
KEGG pathway att00620
Class: Metabolism > Carbohydrate metabolism

Modules complete in this genome:
  Phosphate acetyltransferase-acetate kinase pathway, acetyl-CoA => acetate (M00579)
  CAM (Crassulacean acid metabolism), dark (M00168)
  Pyruvate oxidation, pyruvate => acetyl-CoA (M00307)

Related pathways:
  Glycolysis / Gluconeogenesis; Citrate cycle (TCA cycle); Fatty acid biosynthesis; Alanine, aspartate and glutamate metabolism; Glycine, serine and threonine metabolism; Valine, leucine and isoleucine biosynthesis; Lysine biosynthesis; Glyoxylate and dicarboxylate metabolism; Propanoate metabolism; Butanoate metabolism; Nicotinate and nicotinamide metabolism
